One subsystem of reduced_model_S8 (LewisLabUCSD/iCHO3K), a genome-scale metabolic model of an organism or community that the file does not name: 10 reactions and 14 genes.

1. L-alanine transaminase, EC 2.6.1.2
   2-oxoglutarate + l-alanine <-> l-glutamate(1-) + pyruvate  (cytosol)
   Genes: Gpt or Gpt2

2. glutamine synthetase, EC 6.3.1.2
   atp c10h12n5o13p3 + ammonium + l-glutamate(1-) -> H+ + l-glutamine + phosphate + adp c10h12n5o10p2  (cytosol)
   Genes: Glul or LOC100689337

3. glutaminase, EC 1.4.1.13, 1.4.7.1, 3.5.1.2
   h2o + l-glutamine -> ammonium + l-glutamate(1-)  (cytosol)
   Genes: Gls

4. glutaminase (mitochondrial), EC 1.4.1.13, 1.4.7.1, 3.5.1.2
   h2o + l-glutamine -> ammonium + l-glutamate(1-)  (mitochondrion)
   Genes: Gls or Gls2

5. glutamate dehydrogenase (NAD) (mitochondrial)
   h2o + l-glutamate(1-) + NAD+ <-> ammonium + H+ + 2-oxoglutarate + NADH  (mitochondrion)
   Genes: Glud1

6. glutamate dehydrogenase (NADP), mitochondrial, EC 1.4.1.13, 1.4.1.3, 1.4.1.4
   h2o + l-glutamate(1-) + NADP+ <-> ammonium + H+ + 2-oxoglutarate + NADPH  (mitochondrion)
   Genes: Glud1

7. glutathione oxidoreductase
   H+ + NADPH + oxidized glutathione -> 2 reduced glutathione + NADP+  (cytosol)
   Genes: Gsr

8. glutathione oxidoreductase, EC 1.8.1.7
   H+ + NADPH + oxidized glutathione -> NADP+ + 2 reduced glutathione  (mitochondrion)
   Genes: Gsr

9. 1-pyrroline-5-carboxylate dehydrogenase, mitochondrial, EC 1.2.1.88, 1.5.1.12
   2 h2o + NAD+ + 1-pyrroline-5-carboxylate -> H+ + l-glutamate(1-) + NADH  (mitochondrion)
   Genes: Aldh4a1

10. 4-Aminobutyraldehyde:NAD+ oxidoreductase Urea cycle and metabolism of amino groups EC:1.2.1.3
   h2o + NADP+ + 4-aminobutanal <-> 2 H+ + NADPH + 4-aminobutanoate  (mitochondrion)
   Genes: LOC100757658 or Aldh2 or Aldh1b1 or Aldh9a1 or Aldh7a1

Subsystem: GLUTAMATE METABOLISM